One subsystem of Brevinemataceae_MAG_01_testmultiplegenomes (TheMEMOLab/SalmonMicrobialGenomeAtlas_SMGA), a genome-scale metabolic model of an organism or community that the file does not name: 15 reactions.

- 4-hydroxybenzoate + all-trans-Octaprenyl diphosphate -> 3-Octaprenyl-4-hydroxybenzoate + Diphosphate in the cytosol. Hydroxybenzoate octaprenyltransferase (EC 2.5.1.39), no gene assigned.
- 3-Octaprenyl-4-hydroxybenzoate + H+ -> 2-Octaprenylphenol + CO2 in the cytosol. Octaprenyl-hydroxybenzoate decarboxylase (EC 4.1.1.98), no gene assigned.
- 2-Octaprenylphenol + 2 ATP + 3 H2O + NAD+ -> 2-Octaprenyl-6-hydroxyphenol + 2 ADP + 3 H+ + NADH + 2 phosphate in the cytosol. 2-Octaprenylphenol hydroxylase (anaerobic), no gene assigned.
- 2-Octaprenyl-6-hydroxyphenol + S-Adenosyl-L-methionine -> 2-Octaprenyl-6-methoxyphenol + S-Adenosyl-L-homocysteine + H+ in the cytosol. 2-octaprenyl-6-hydroxyphenol methylase (EC 2.1.1.222), no gene assigned.
- 2-Octaprenyl-6-methoxyphenol + 2 ATP + 3 H2O + NAD+ -> 2-Octaprenyl-6-methoxy-1,4-benzoquinol + 2 ADP + 3 H+ + NADH + 2 phosphate in the cytosol. 2-octaprenyl-6-methoxyphenol hydroxylase (anaerobic), no gene assigned.
- 2-Octaprenyl-6-methoxy-1,4-benzoquinol + S-Adenosyl-L-methionine -> 2-Octaprenyl-3-methyl-6-methoxy- 1,4-benzoquinol + S-Adenosyl-L-homocysteine + H+ in the cytosol. 2-Octaprenyl-6-methoxy-benzoquinol methylase (EC 2.1.1.201), no gene assigned.
- 2-Octaprenyl-3-methyl-6-methoxy- 1,4-benzoquinol + 2 ATP + 3 H2O + NAD+ -> 2-Octaprenyl-3-methyl-5-hydroxy-6-methoxy-1,4-benzoquinol + 2 ADP + 3 H+ + NADH + 2 phosphate in the cytosol. 2-Octaprenyl-3-methyl-6-methoxy-1,4-benzoquinol hydroxylase (anaerobic), no gene assigned.
- 2-Octaprenyl-3-methyl-5-hydroxy-6-methoxy-1,4-benzoquinol + S-Adenosyl-L-methionine -> S-Adenosyl-L-homocysteine + H+ + Ubiquinol-8 in the cytosol. 3-Dimethylubiquinonol 3-methyltransferase (EC 2.1.1.64), no gene assigned.
- chorismate <-> Isochorismate in the cytosol. isochorismate synthase (EC 5.4.4.2), no gene assigned.
- 2-Oxoglutarate + H+ + Isochorismate <-> 2-Succinyl-6-hydroxy-2,4-cyclohexadiene-1-carboxylate + CO2 + Pyruvate in the cytosol. 2 succinyl 6 hydroxy 2 4 cyclohexadiene 1 carboxylate synthase, no gene assigned.
- 2-Succinyl-6-hydroxy-2,4-cyclohexadiene-1-carboxylate -> H2O + o-Succinylbenzoate in the cytosol. O-succinylbenzoate-CoA synthase (EC 4.2.1.113), no gene assigned.
- ATP + CoA + o-Succinylbenzoate -> AMP + Diphosphate + O-Succinylbenzoyl-CoA in the cytosol. o-succinylbenzoate-CoA ligase (EC 6.2.1.26), no gene assigned.
- O-Succinylbenzoyl-CoA -> CoA + 1,4-Dihydroxy-2-naphthoate in the cytosol. naphthoate synthase (EC 4.1.3.36), no gene assigned.
- 1,4-Dihydroxy-2-naphthoate + H+ + all-trans-Octaprenyl diphosphate -> 2-Demethylmenaquinol 8 + CO2 + Diphosphate in the cytosol. 1,4-dihydroxy-2-naphthoate octaprenyltransferase (EC 2.5.1.74), no gene assigned.
- 2-Demethylmenaquinol 8 + S-Adenosyl-L-methionine -> S-Adenosyl-L-homocysteine + H+ + Menaquinol 8 in the cytosol. S-adenosylmethione:2-demthylmenaquinole methyltransferase (menaquinone 8) (EC 2.1.1.163), no gene assigned.

Subsystem: Ubiquinone and other terpenoid-quinone biosynthesis